A KEGG organism pathway
Organism: Arabidopsis thaliana (thale cress) (Eukaryotes > Plants > Eudicots > Mustard family) (part 13 of 15)

Further reactions
- D-Tagatose 6-phosphate <=> D-Tagatose 1,6-bisphosphate. D-Tagatose 6-phosphate + ATP <=> D-Tagatose 1,6-bisphosphate + ADP (R03236, EC 2.7.1.11). Catalysed by 6-phosphofructokinase 1: PFK5, PFK3, PFK1, PFK6, PFK2, PFK7, PFK4.
- D-Tagatose 6-phosphate <=> D-Tagatose 1,6-bisphosphate. CTP + D-Tagatose 6-phosphate <=> CDP + D-Tagatose 1,6-bisphosphate (R03237, EC 2.7.1.11). Catalysed by 6-phosphofructokinase 1: PFK5, PFK3, PFK1, PFK6, PFK2, PFK7, PFK4.
- D-Tagatose 6-phosphate <=> D-Tagatose 1,6-bisphosphate. UTP + D-Tagatose 6-phosphate <=> UDP + D-Tagatose 1,6-bisphosphate (R03238, EC 2.7.1.11). Catalysed by 6-phosphofructokinase 1: PFK5, PFK3, PFK1, PFK6, PFK2, PFK7, PFK4.
- D-Tagatose 6-phosphate <=> D-Tagatose 1,6-bisphosphate. ITP + D-Tagatose 6-phosphate <=> IDP + D-Tagatose 1,6-bisphosphate (R03239, EC 2.7.1.11). Catalysed by 6-phosphofructokinase 1: PFK5, PFK3, PFK1, PFK6, PFK2, PFK7, PFK4.
- D-myo-Inositol 1,4,5-trisphosphate <=> 1D-myo-Inositol 1,4-bisphosphate. D-myo-Inositol 1,4,5-trisphosphate + H2O <=> 1D-myo-Inositol 1,4-bisphosphate + Orthophosphate (R03394, EC 3.1.3.56). Catalysed by type I inositol polyphosphate 5-phosphatase IP5P1/2: IP5PI, IP5PII.
- 1D-myo-Inositol 1,4-bisphosphate <=> myo-Inositol 4-phosphate. 1D-myo-Inositol 1,4-bisphosphate + H2O <=> myo-Inositol 4-phosphate + Orthophosphate (R03393, EC 3.1.3.57). Catalysed by 3'(2'), 5'-bisphosphate nucleotidase / inositol polyphosphate 1-phosphatase: AT5G09290, SAL1, AT5G63990, SAL2.
- myo-Inositol 4-phosphate <=> myo-Inositol. myo-Inositol 4-phosphate + H2O <=> myo-Inositol + Orthophosphate (R01186, EC 3.1.3.25). Catalysed by myo-inositol-1(or 4)-monophosphatase: IMPL1; inositol-phosphate phosphatase / L-galactose 1-phosphate phosphatase: VTC4; inositol-phosphate phosphatase / L-galactose 1-phosphate phosphatase / histidinol-phosphatase: IMPL2.
- D-myo-Inositol 1,4,5-trisphosphate <=> 1D-myo-Inositol 1,3,4,5-tetrakisphosphate. 1D-myo-Inositol 1,3,4,5-tetrakisphosphate + H2O <=> D-myo-Inositol 1,4,5-trisphosphate + Orthophosphate (R03434, EC 3.1.3.62). Catalysed by multiple inositol-polyphosphate phosphatase / 2,3-bisphosphoglycerate 3-phosphatase: AT1G09870.
- 1D-myo-Inositol 1,3,4,5-tetrakisphosphate <=> 1D-myo-Inositol 1,3,4-trisphosphate. ATP + 1D-myo-Inositol 1,3,4-trisphosphate <=> ADP + 1D-myo-Inositol 1,3,4,5-tetrakisphosphate (R03428, EC 2.7.1.159). Catalysed by inositol-1,3,4-trisphosphate 5/6-kinase / inositol-tetrakisphosphate 1-kinase: AT4G08170, AT4G33770, ITPK1; inositol-1,3,4-trisphosphate 5/6-kinase: ITPK4.
- D-myo-Inositol 1,4,5-trisphosphate <=> 1D-myo-Inositol 1,4,5,6-tetrakisphosphate. ATP + D-myo-Inositol 1,4,5-trisphosphate <=> ADP + 1D-myo-Inositol 1,4,5,6-tetrakisphosphate (R05800, EC 2.7.1.151). Catalysed by inositol-polyphosphate multikinase: IPK2a, IPK2BETA.
- 1D-myo-Inositol 1,4,5,6-tetrakisphosphate <=> 1D-myo-Inositol 1,3,4,5,6-pentakisphosphate. ATP + 1D-myo-Inositol 1,4,5,6-tetrakisphosphate <=> ADP + 1D-myo-Inositol 1,3,4,5,6-pentakisphosphate (R05801, EC 2.7.1.151). Catalysed by inositol-polyphosphate multikinase: IPK2a, IPK2BETA.
- 1D-myo-Inositol 3-phosphate <=> myo-Inositol. ATP + myo-Inositol <=> ADP + 1D-myo-Inositol 3-phosphate (R07279, EC 2.7.1.64). Catalysed by 1D-myo-inositol 3-kinase: Mik (AT5G58730).
- Agmatine <=> N-Carbamoylputrescine. Agmatine + H2O <=> N-Carbamoylputrescine + Ammonia (R01416, EC 3.5.3.12). Catalysed by agmatine deiminase: EMB1873 (AT5G08170).
- N-Carbamoylputrescine <=> Putrescine. N-Carbamoylputrescine + H2O <=> Putrescine + CO2 + Ammonia (R01152, EC 3.5.1.53). Catalysed by N-carbamoylputrescine amidase: NLP1 (AT2G27450).
- 4-Aminobutyraldehyde <=> 4-Aminobutanoate. 4-Aminobutyraldehyde + NADP+ + H2O <=> 4-Aminobutanoate + NADPH + H+ (R01986, EC 1.2.1.3). Catalysed by aldehyde dehydrogenase (NAD+): ALDH2B7, ALDH3H1, ALDH2B4, ALDH22A1, ALDH3I1, ALDH3F1; aldehyde dehydrogenase family 7 member A1: ALDH7B4.
- 4-Aminobutyraldehyde <=> 4-Aminobutanoate. 4-Aminobutyraldehyde + NAD+ + H2O <=> 4-Aminobutanoate + NADH + H+ (R02549, EC 1.2.1.3). Catalysed by aldehyde dehydrogenase (NAD+): ALDH2B7, ALDH3H1, ALDH2B4, ALDH22A1, ALDH3I1, ALDH3F1; aldehyde dehydrogenase family 7 member A1: ALDH7B4.
- N-Methylputrescine <=> 1-Methylpyrrolinium. N-Methylputrescine + Oxygen + H+ <=> 1-Methylpyrrolinium + Hydrogen peroxide + Ammonia (R04027, EC 1.4.3.21). Catalysed by primary-amine oxidase: AT1G31670, AT1G31690, AT1G31710, CuAO1, AT2G42490, AT3G43670, AT4G12290, AO1.
- Spermidine <=> 1,3-Diaminopropane + 4-Aminobutyraldehyde. Spermidine + Oxygen + H2O <=> 1,3-Diaminopropane + 4-Aminobutyraldehyde + Hydrogen peroxide (R01914, EC 1.5.3.14). Catalysed by polyamine oxidase: PAO1.
- Spermidine <=> Putrescine. Spermidine + Oxygen + H2O <=> Putrescine + 3-Aminopropanal + Hydrogen peroxide (R09077, EC 1.5.3.17). Catalysed by polyamine oxidase: PAO4, PAO2, PAO3.
- Putrescine <=> p-Coumaroylputrescine. p-Coumaroyl-CoA + Putrescine <=> CoA + p-Coumaroylputrescine (R09256, EC 2.3.1.-). Catalysed by agmatine coumaroyltransferase: AACT1 (AT5G61160).
- Putrescine <=> Feruloylputrescine. Feruloyl-CoA + Putrescine <=> CoA + Feruloylputrescine (R09257, EC 2.3.1.-). Catalysed by agmatine coumaroyltransferase: AACT1.
- Agmatine <=> p-Coumaroylagmatine. p-Coumaroyl-CoA + Agmatine <=> p-Coumaroylagmatine + CoA (R01617, EC 2.3.1.64). Catalysed by agmatine coumaroyltransferase: AACT1.
- Agmatine <=> Feruloylagmatine. Feruloyl-CoA + Agmatine <=> CoA + Feruloylagmatine (R09255, EC 2.3.1.64). Catalysed by agmatine coumaroyltransferase: AACT1.
- 3,4-Dihydroxymandelaldehyde <=> 3,4-Dihydroxyphenylethyleneglycol. 3,4-Dihydroxyphenylethyleneglycol + NAD+ <=> 3,4-Dihydroxymandelaldehyde + NADH + H+ (R04880, EC 1.1.1.1). Catalysed by alcohol dehydrogenase: AT1G32780, AT1G64710, AT5G24760; S-(hydroxymethyl)glutathione dehydrogenase / alcohol dehydrogenase: AT1G22430, AT1G22440, AT4G22110, AT5G42250, HOT5; alcohol dehydrogenase class-P: AT1G32780, AT1G64710, ADH1 (AT1G77120), AT5G24760.
- L-Glutamate 5-semialdehyde <=> L-Glutamate. L-Glutamate 5-semialdehyde + NAD+ + H2O <=> L-Glutamate + NADH + H+ (R00245, EC 1.2.1.88). Catalysed by 1-pyrroline-5-carboxylate dehydrogenase: ALDH12A1.
- 3'-Phosphoadenylyl sulfate <=> Adenylyl sulfate. 3'-Phosphoadenylyl sulfate + H2O <=> Adenylyl sulfate + Orthophosphate (R00508, EC 3.1.3.7). Catalysed by 3'(2'), 5'-bisphosphate nucleotidase: AT4G05090, HL (AT5G54390); 3'(2'), 5'-bisphosphate nucleotidase / inositol polyphosphate 1-phosphatase: AT5G09290, SAL1, AT5G63990, SAL2.
- alpha-D-Galactose 1-phosphate <=> UDP-alpha-D-galactose. UTP + alpha-D-Galactose 1-phosphate <=> Diphosphate + UDP-alpha-D-galactose (R00502, EC 2.7.7.64). Catalysed by UDP-sugar pyrophosphorylase: USP.
- UDP-L-arabinose <=> UDP-L-arabinofuranose (R09009, EC 5.4.99.30). Catalysed by reversibly glycosylated polypeptide / UDP-arabinopyranose mutase: RGP1 (AT3G02230), RGP3 (AT3G08900), RGP2 (AT5G15650), RGP5 (AT5G16510), RGP4 (AT5G50750).
- Arabinan <=> L-Arabinose. Arabinan + H2O <=> Arabinan + L-Arabinose (R01762, EC 3.2.1.55). Catalysed by alpha-L-arabinofuranosidase: ASD1 (AT3G10740), ASD2 (AT5G26120).
- UDP-D-galacturonate <=> Pectin. n UDP-D-galacturonate <=> n UDP + Pectin (R05191, EC 2.4.1.43). Catalysed by alpha-1,4-galacturonosyltransferase: GAUT6 (AT1G06780), GAUT11 (AT1G18580), GAUT10 (AT2G20810), LGT5 (AT2G30575), GAUT7 (AT2G38650), GAUT2 (AT2G46480), GAUT9 (AT3G02350), QUA1 (AT3G25140), GAUT1 (AT3G61130), GAUT3 (AT4G38270), GAUT4 (AT5G47780).
- Lactose <=> alpha-D-Glucose + D-Galactose. Lactose + H2O <=> alpha-D-Glucose + D-Galactose (R01678, EC 3.2.1.23). Catalysed by beta-galactosidase: AT3G54440; beta-galactosidase: BGAL17.
- UDP-alpha-D-galactose <=> alpha-D-Galactosyl-(1->3)-1D-myo-inositol. UDP-alpha-D-galactose + myo-Inositol <=> UDP + alpha-D-Galactosyl-(1->3)-1D-myo-inositol (R01192, EC 2.4.1.123). Catalysed by inositol 3-alpha-galactosyltransferase: GolS3 (AT1G09350), GolS2 (AT1G56600), GolS7 (AT1G60450), GolS4 (AT1G60470), GolS1 (AT2G47180), GolS6 (AT4G26250), GolS5 (AT5G23790), GolS10 (AT5G30500).
- alpha-D-Galactosyl-(1->3)-1D-myo-inositol <=> Raffinose. alpha-D-Galactosyl-(1->3)-1D-myo-inositol + Sucrose <=> myo-Inositol + Raffinose (R02411, EC 2.4.1.82). Catalysed by raffinose synthase: SIP1 (AT1G55740), SIP2 (AT3G57520), DIN10 (AT5G20250), SIP1 (AT5G40390).
- Raffinose <=> Sucrose. Raffinose + H2O <=> D-Galactose + Sucrose (R01103, EC 3.2.1.22). Catalysed by alpha-galactosidase: AT3G56310, AGAL2 (AT5G08370), AGAL1 (AT5G08380).
- Raffinose <=> Melibiose. Raffinose + H2O <=> Melibiose + D-Fructose (R02410, EC 3.2.1.26). Catalysed by beta-fructofuranosidase: ATBETAFRUCT4, FRUCT5, AT1G62660, cwINV4, CWINV5, ATBFRUCT1, CWINV2, cwINV6; beta-fructofuranosidase: A/N-InvD, CINV1, A/N-InvA, A/N-InvF, INVH, A/N-InvC, CINV2, A/N-InvB, INV-E.
- Melibiose <=> D-Glucose. Melibiose + H2O <=> D-Galactose + D-Glucose (R01101, EC 3.2.1.22). Catalysed by alpha-galactosidase: AT3G56310, AGAL2, AGAL1.
- Raffinose <=> Stachyose. alpha-D-Galactosyl-(1->3)-1D-myo-inositol + Raffinose <=> myo-Inositol + Stachyose (R03418, EC 2.4.1.67). Catalysed by stachyose synthetase: STS (AT4G01970).
- Stachyose <=> D-Gal alpha 1->6D-Gal alpha 1->6D-Glucose. Stachyose + H2O <=> D-Gal alpha 1->6D-Gal alpha 1->6D-Glucose + D-Fructose (R03635, EC 3.2.1.26). Catalysed by beta-fructofuranosidase: ATBETAFRUCT4, FRUCT5, AT1G62660, cwINV4, CWINV5, ATBFRUCT1, CWINV2, cwINV6; beta-fructofuranosidase: A/N-InvD, CINV1, A/N-InvA, A/N-InvF, INVH, A/N-InvC, CINV2, A/N-InvB, INV-E.
- D-Gal alpha 1->6D-Gal alpha 1->6D-Glucose <=> D-Galactose. D-Gal alpha 1->6D-Gal alpha 1->6D-Glucose + H2O <=> D-Galactose + Melibiose (R05549, EC 3.2.1.22). Catalysed by alpha-galactosidase: AT3G56310, AGAL2, AGAL1.
- Raffinose <=> Stachyose. Stachyose + H2O <=> Raffinose + D-Galactose (R03634, EC 3.2.1.22). Catalysed by alpha-galactosidase: AT3G56310, AGAL2, AGAL1.
- 1-Alkyl-2-acylglycerol <=> 1-Alkyl-2-acylglycerophosphoethanolamine. CDP-ethanolamine + 1-Alkyl-2-acylglycerol <=> CMP + 1-Alkyl-2-acylglycerophosphoethanolamine (R06364, EC 2.7.8.1). Catalysed by ethanolaminephosphotransferase: AAPT1, AAPT2.
- sn-Glycerol 3-phosphate <=> Glycerol. sn-Glycerol 3-phosphate + H2O <=> Glycerol + Orthophosphate (R00841, EC 3.1.3.21). Catalysed by (DL)-glycerol-3-phosphatase: GPP1 (AT4G25840), GS1 (AT5G57440).
- sn-Glycerol 3-phosphate <=> Glycerone phosphate. sn-Glycerol 3-phosphate + NAD+ <=> Glycerone phosphate + NADH + H+ (R00842, EC 1.1.1.8). Catalysed by glycerol-3-phosphate dehydrogenase (NAD+): GLY1 (AT2G40690), GPDHC1 (AT2G41540), AT3G07690, GPDHp (AT5G40610).
- sn-Glycerol 3-phosphate <=> Glycerol. ATP + Glycerol <=> ADP + sn-Glycerol 3-phosphate (R00847, EC 2.7.1.30). Catalysed by glycerol kinase: NHO1 (AT1G80460).
- sn-Glycerol 3-phosphate <=> Glycerone phosphate. sn-Glycerol 3-phosphate + FAD <=> Glycerone phosphate + FADH2 (R00848, EC 1.1.5.3). Catalysed by glycerol-3-phosphate dehydrogenase: SDP6 (AT3G10370).
- 2-Acetyl-1-alkyl-sn-glycero-3-phosphocholine <=> 1-Organyl-2-lyso-sn-glycero-3-phosphocholine. Acetyl-CoA + 1-Organyl-2-lyso-sn-glycero-3-phosphocholine <=> CoA + 2-Acetyl-1-alkyl-sn-glycero-3-phosphocholine (R03437, EC 2.3.1.67). Catalysed by lysophosphatidylcholine acyltransferase / lyso-PAF acetyltransferase: AT1G80950, AT2G45670; lysophospholipid acyltransferase: LPLAT1, LPLAT2.
- 1-Organyl-2-lyso-sn-glycero-3-phosphocholine <=> 1-Radyl-2-acyl-sn-glycero-3-phosphocholine. Acyl-CoA + 1-Organyl-2-lyso-sn-glycero-3-phosphocholine <=> CoA + 1-Radyl-2-acyl-sn-glycero-3-phosphocholine (R03438, EC 2.3.1.23). Catalysed by lysophosphatidylcholine acyltransferase / lyso-PAF acetyltransferase: AT1G80950, AT2G45670.
- 1-Organyl-2-lyso-sn-glycero-3-phosphocholine <=> 1-Radyl-2-acyl-sn-glycero-3-phosphocholine. 1-Radyl-2-acyl-sn-glycero-3-phosphocholine + H2O <=> 1-Organyl-2-lyso-sn-glycero-3-phosphocholine + Carboxylate (R07387, EC 3.1.1.4). Catalysed by secretory phospholipase A2: PLA2-ALPHA; TAG lipase / steryl ester hydrolase / phospholipase A2 / LPA acyltransferase: SDP1-LIKE, SDP1.
- 1,2-Diacyl-sn-glycerol <=> Phosphatidate. ATP + 1,2-Diacyl-sn-glycerol <=> ADP + Phosphatidate (R02240, EC 2.7.1.107). Catalysed by diacylglycerol kinase (ATP): DGK3 (AT2G18730), DGK5 (AT2G20900), DGK6 (AT4G28130), DGK7 (AT4G30340), DGK1 (AT5G07920), DGK4 (AT5G57690), DGK2 (AT5G63770).
- 1,2-Diacyl-3-beta-D-galactosyl-sn-glycerol <=> 1,2-Diacyl-sn-glycerol. UDP-alpha-D-galactose + 1,2-Diacyl-sn-glycerol <=> UDP + 1,2-Diacyl-3-beta-D-galactosyl-sn-glycerol (R02691, EC 2.4.1.46). Catalysed by 1,2-diacylglycerol 3-beta-galactosyltransferase: MGDC (AT2G11810), MGD1 (AT4G31780), MGD2 (AT5G20410).
- 1,2-Diacyl-sn-glycerol <=> Triacylglycerol. Phospholipid + 1,2-Diacyl-sn-glycerol <=> Lysophospholipid + Triacylglycerol (R05333, EC 2.3.1.158). Catalysed by phospholipid:diacylglycerol acyltransferase: AT3G44830, PDAT (AT5G13640).
- 1,2-Diacyl-3-beta-D-galactosyl-sn-glycerol <=> Digalactosyl-diacylglycerol. 1,2-Diacyl-3-beta-D-galactosyl-sn-glycerol + UDP-alpha-D-galactose <=> Digalactosyl-diacylglycerol + UDP (R04469, EC 2.4.1.241). Catalysed by digalactosyldiacylglycerol synthase: DGD1 (AT3G11670), DGD2 (AT4G00550).
- 1,2-Diacyl-3-beta-D-galactosyl-sn-glycerol <=> 1,2-Diacyl-3-O-[beta-D-galactosyl-(1->6)-beta-D-galactosyl]-sn-glycerol. 2 1,2-Diacyl-3-beta-D-galactosyl-sn-glycerol <=> 1,2-Diacyl-3-O-[beta-D-galactosyl-(1->6)-beta-D-galactosyl]-sn-glycerol + 1,2-Diacyl-sn-glycerol (R04472, EC 2.4.1.184). Catalysed by galactolipid galactosyltransferase: SFR2 (AT3G06510).
- Geranyl diphosphate <=> (-)-alpha-Terpineol. Geranyl diphosphate + H2O <=> (-)-alpha-Terpineol + Diphosphate (R06421, EC 4.2.3.108). Catalysed by 1,8-cineole synthase: TPS-CIN (AT3G25820), TPS-CIN (AT3G25830).
- delta-Carotene <=> epsilon-Carotene (R07840, EC 5.5.1.18). Catalysed by lycopene epsilon-cyclase: LUT2.
- 3-(Methylthio)propanoate <=> 1,2-Dihydroxy-5-(methylthio)pent-1-en-3-one. 1,2-Dihydroxy-5-(methylthio)pent-1-en-3-one + Oxygen <=> 3-(Methylthio)propanoate + Formate + CO (R07363, EC 1.13.11.53). Catalysed by 1,2-dihydroxy-3-keto-5-methylthiopentene dioxygenase: ARD3, ATARD2, ARD1, ARD4.
- Phytic acid <=> 1-Diphosinositol pentakisphosphate. ATP + Phytic acid <=> ADP + 1-Diphosinositol pentakisphosphate (R05799, EC 2.7.4.24). Catalysed by inositol-hexakisphosphate/diphosphoinositol-pentakisphosphate 1-kinase: AT3G01310, AT5G15070.
- 5-PP-InsP5 <=> 1D-myo-Inositol 1,5-bis(diphosphate) 2,3,4,6-tetrakisphosphate. ATP + 5-PP-InsP5 <=> ADP + 1D-myo-Inositol 1,5-bis(diphosphate) 2,3,4,6-tetrakisphosphate (R08964, EC 2.7.4.24). Catalysed by inositol-hexakisphosphate/diphosphoinositol-pentakisphosphate 1-kinase: AT3G01310, AT5G15070.
- 1-Acylglycerol <=> 1-Acyl-sn-glycerol 3-phosphate. 1-Acyl-sn-glycerol 3-phosphate + H2O <=> 1-Acylglycerol + Orthophosphate (R11527, EC 3.1.3.106). Catalysed by 2-lysophosphatidate phosphatase: NPC3 (AT3G03520).
- Lactosylceramide <=> Globotriaosylceramide. H2O + Globotriaosylceramide <=> D-Galactose + Lactosylceramide (R05961, EC 3.2.1.22). Catalysed by alpha-galactosidase: AT3G56310, AGAL2, AGAL1.
- Globotriaosylceramide <=> Globoside. H2O + Globoside <=> N-Acetyl-D-galactosamine + Globotriaosylceramide (R05963, EC 3.2.1.52). Catalysed by hexosaminidase: HEXO2, HEXO3, HEXO1.
- Globoside <=> IV4-alpha-Gal-Gb4Cer. UDP-D-galactose + Globoside <=> UDP + IV4-alpha-Gal-Gb4Cer (R11376, EC 2.4.1.228). Catalysed by lactosylceramide 4-alpha-galactosyltransferase: AT1G61050, AT2G38150, AT2G38152, AT3G09020, AT5G01250.
- NORint <=> NOR2 antigen. UDP-D-galactose + NORint <=> UDP + NOR2 antigen (R11377, EC 2.4.1.228). Catalysed by lactosylceramide 4-alpha-galactosyltransferase: AT1G61050, AT2G38150, AT2G38152, AT3G09020, AT5G01250.
- GM2 <=> GM1. GM1 + H2O <=> GM2 + D-Galactose (R06010, EC 3.2.1.23). Catalysed by beta-galactosidase: BGAL17.
- GM3 <=> GM2. GM2 + H2O <=> GM3 + N-Acetyl-D-galactosamine (R06004, EC 3.2.1.52). Catalysed by hexosaminidase: HEXO2, HEXO3, HEXO1.
- Pectate <=> D-Galacturonate. Pectate + H2O <=> D-Galacturonate + Pectate (R01982, EC 3.2.1.15, 3.2.1.67). Catalysed by polygalacturonase: AT1G05650, AT1G05660, AT1G65570, PGAZAT, AT2G43860, AT2G43870, AT2G43880, AT2G43890, QRT2, AT3G15720, ADPG1, AT3G59850, AT4G32370, AT4G32375, AT4G32380, AT4G35670, AT5G14650, AT5G17200, AT5G27530, AT5G39910, AT5G44830, AT5G44840; galacturan 1,4-alpha-galacturonidase: PGA4, AT3G07820, AT3G07830, AT3G07850, AT3G14040, AT4G18180, AT5G48140.
- Pectate <=> 4-(4-Deoxy-alpha-D-gluc-4-enuronosyl)-D-galacturonate. Pectate <=> 4-(4-Deoxy-alpha-D-gluc-4-enuronosyl)-D-galacturonate + Pectate (R02361, EC 4.2.2.2). Catalysed by pectate lyase: AT1G04680, AT1G11920, AT59 (AT1G14420), AT1G30350, AT1G67750, AT2G02720, AT3G01270, AT3G07010, AT3G09540, AT3G24230, AT3G24670, AT3G27400, AT3G53190, PMR6 (AT3G54920), AT3G55140, AT4G13210, AT4G13710, RHS14 (AT4G22080), AT4G22090, AT4G24780, AT5G04310, AT5G09280, AT5G15110, AT5G48900, AT5G55720, AT5G63180.
- Phosphatidylethanolamine <=> Phosphatidate. Phosphatidylethanolamine + H2O <=> Ethanolamine + Phosphatidate (R02051, EC 3.1.4.4). Catalysed by phospholipase D1/2: PLDALPHA2, PLDEPSILON, PLDBETA1, PLDP2, PLDALPHA1, PLDP1, PLDBETA2, PLDGAMMA2, PLDGAMMA3, PLDGAMMA1, PLDDELTA, PLDALPHA3.
- Phosphatidylethanolamine <=> Phosphatidylserine. Phosphatidylethanolamine + L-Serine <=> Phosphatidylserine + Ethanolamine (R07376, EC 2.7.8.29). Catalysed by phosphatidylserine synthase 2: PSS1 (AT1G15110).
- CDP-diacylglycerol <=> Phosphatidylglycerophosphate. CDP-diacylglycerol + sn-Glycerol 3-phosphate <=> CMP + Phosphatidylglycerophosphate (R01801, EC 2.7.8.5). Catalysed by CDP-diacylglycerol---glycerol-3-phosphate 3-phosphatidyltransferase: PGP1 (AT2G39290), PGPS2 (AT3G55030).
- Phosphatidylglycerophosphate <=> Phosphatidylglycerol. Phosphatidylglycerophosphate + H2O <=> Phosphatidylglycerol + Orthophosphate (R02029, EC 3.1.3.27). Catalysed by phosphatidylglycerophosphatase: AT3G58830.
- CDP-diacylglycerol + Phosphatidylglycerol <=> Cardiolipin. Phosphatidylglycerol + CDP-diacylglycerol <=> Cardiolipin + CMP (R02030, EC 2.7.8.41). Catalysed by cardiolipin synthase (CMP-forming): CLS (AT4G04870).
- D-Glucose 6-phosphate <=> D-Glucose. ATP + D-Glucose <=> ADP + D-Glucose 6-phosphate (R00299, EC 2.7.1.1). Catalysed by hexokinase: HXK3, HKL1, HXK2, ATHXK4, HXK1, HKL3.
- D-Glucose 6-phosphate <=> D-Fructose 6-phosphate (R00771, EC 5.3.1.9). Catalysed by glucose-6-phosphate isomerase: PGI1, AT5G42740.
- D-Glucose 6-phosphate <=> 1D-myo-Inositol 3-phosphate (R07324, EC 5.5.1.4). Catalysed by myo-inositol-1-phosphate synthase: MIPS2 (AT2G22240), MIPS1 (AT4G39800), MIPS3 (AT5G10170).
- Lactosylceramide <=> Glucosylceramide. Lactosylceramide + H2O <=> Glucosylceramide + D-Galactose (R03355, EC 3.2.1.23). Catalysed by beta-galactosidase: AT3G54440; beta-galactosidase: BGAL17.
- Lactosylceramide sulfate <=> Gangliotriaosylceramide-II3 sulfate. Gangliotriaosylceramide-II3 sulfate + H2O <=> Lactosylceramide sulfate + N-Acetyl-D-galactosamine (R12963, EC 3.2.1.52). Catalysed by hexosaminidase: HEXO2, HEXO3, HEXO1.
- Glutathione <=> Cys-Gly. Glutathione + H2O <=> Cys-Gly + L-Glutamate (R00494, EC 3.4.19.13). Catalysed by gamma-glutamyltranspeptidase / glutathione hydrolase / leukotriene-C4 hydrolase: GGT3 (AT1G69820), GGT4 (AT4G29210), GGT1 (AT4G39640), GGT2 (AT4G39650).
- Cys-Gly <=> Glycine + L-Cysteine. Cys-Gly + H2O <=> L-Cysteine + Glycine (R00899, EC 3.4.11.1, 3.4.11.2). Catalysed by leucyl aminopeptidase: LAP1 (AT2G24200), AT4G30910, LAP2 (AT4G30920); aminopeptidase N: AT1G63770.
- Glutathione <=> (5-L-Glutamyl)-L-amino acid. Glutathione + L-Amino acid <=> Cys-Gly + (5-L-Glutamyl)-L-amino acid (R01262, EC 2.3.2.2). Catalysed by gamma-glutamyltranspeptidase / glutathione hydrolase / leukotriene-C4 hydrolase: GGT3, GGT4, GGT1, GGT2.
- (5-L-Glutamyl)-L-amino acid <=> 5-Oxoproline. (5-L-Glutamyl)-L-amino acid <=> 5-Oxoproline + L-Amino acid (R03749, EC 4.3.2.9). Catalysed by gamma-glutamylcyclotransferase, plant: AT1G44790, AT4G31290, AT5G26220.
- Glutathione <=> R-S-Glutathione. RX + Glutathione <=> Halide + R-S-Glutathione (R03522, EC 2.5.1.18). Catalysed by glutathione S-transferase: GSTF7 (AT1G02920), GSTF6 (AT1G02930), GSTF5 (AT1G02940), GSTF4 (AT1G02950), GSTU18 (AT1G10360), ERD9 (AT1G10370), GSTU24 (AT1G17170), GSTU25 (AT1G17180), GSTU26 (AT1G17190), GSTU13 (AT1G27130), GSTU14 (AT1G27140), GSTF14 (AT1G49860), GSTU28 (AT1G53680), GSTU15 (AT1G59670), GSTU16 (AT1G59700), AT1G65820, GSTU12 (AT1G69920), GSTU11 (AT1G69930), GSTU10 (AT1G74590), GSTU23 (AT1G78320), GSTU22 (AT1G78340), GSTU21 (AT1G78360), GSTU20 (AT1G78370), GSTU19 (AT1G78380), GSTF3 (AT2G02930), GSTU7 (AT2G29420), GSTU6 (AT2G29440), GSTU5 (AT2G29450), GSTU4 (AT2G29460), GSTU3 (AT2G29470), GSTU2 (AT2G29480), GSTU1 (AT2G29490), GSTF9 (AT2G30860), GSTF10 (AT2G30870), GSTF8 (AT2G47730), GSTF11 (AT3G03190), GSTU8 (AT3G09270), GSTU27 (AT3G43800), GSTL2 (AT3G55040), ATGSTF13 (AT3G62760), GSTF2 (AT4G02520), GSTL1 (AT5G02780), GSTL3 (AT5G02790), GSTF12 (AT5G17220), GSTT1 (AT5G41210), GSTT3 (AT5G41220), GSTT2 (AT5G41240), GSTU9 (AT5G62480); glutathione dehydrogenase/transferase: AT1G19550, DHAR1, DHAR2, DHAR3.
- R-S-Glutathione <=> R-S-Cysteinylglycine. R-S-Glutathione + H2O <=> R-S-Cysteinylglycine + L-Glutamate (R03916, EC 2.3.2.2). Catalysed by gamma-glutamyltranspeptidase / glutathione hydrolase / leukotriene-C4 hydrolase: GGT3, GGT4, GGT1, GGT2.
- R-S-Cysteinylglycine <=> S-Substituted L-cysteine. R-S-Cysteinylglycine + H2O <=> S-Substituted L-cysteine + Glycine (R04951, EC 3.4.11.1, 3.4.11.2). Catalysed by leucyl aminopeptidase: LAP1, AT4G30910, LAP2; aminopeptidase N: AT1G63770.
- Glutathione disulfide <=> Glutathione. 2 Glutathione + NADP+ <=> Glutathione disulfide + NADPH + H+ (R00115, EC 1.8.1.7). Catalysed by glutathione reductase (NADPH): GR1 (AT3G24170), GR (AT3G54660).
- Glutathione disulfide <=> Glutathione. Hydrogen peroxide + 2 Glutathione <=> Glutathione disulfide + 2 H2O (R00274, EC 1.11.1.9). Catalysed by glutathione peroxidase: GPX8 (AT1G63460), GPX1 (AT2G25080), GPX2 (AT2G31570), GPX3 (AT2G43350), GPX4 (AT2G48150), GPX5 (AT3G63080), GPX6 (AT4G11600), GPX7 (AT4G31870).
- Glutathione disulfide <=> Glutathione. 2 Glutathione + ROOH <=> Glutathione disulfide + H2O + ROH (R12578, EC 1.11.1.27). Catalysed by peroxiredoxin 6: PER1.
- Paragloboside <=> IV4Gala-nLc4-Cer. UDP-D-galactose + Paragloboside <=> UDP + IV4Gala-nLc4-Cer (R11375, EC 2.4.1.228). Catalysed by lactosylceramide 4-alpha-galactosyltransferase: AT1G61050, AT2G38150, AT2G38152, AT3G09020, AT5G01250.
- Dolichyl diphosphate <=> Dolichyl phosphate. Dolichyl diphosphate + H2O <=> Dolichyl phosphate + Orthophosphate (R01004, EC 3.6.1.43). Catalysed by dolichyldiphosphatase: LPPgamma (AT5G03080).
- Peptide <=> L-Proline. Peptide + H2O <=> L-Proline + Peptide (R00135, EC 3.4.11.5). Catalysed by proline iminopeptidase: PIP (AT2G14260).
- Pyridoxal <=> Pyridoxal phosphate. Pyridoxal phosphate + H2O <=> Pyridoxal + Orthophosphate (R00173, EC 3.1.3.74). Catalysed by pyridoxal phosphate phosphatase PHOSPHO2: PEPC1, PS2, AT4G29530.
- P1,P3-Bis(5'-adenosyl) triphosphate <=> ADP. P1,P3-Bis(5'-adenosyl) triphosphate + H2O <=> ADP + AMP (R00187, EC 3.6.1.29). Catalysed by bis(5'-adenosyl)-triphosphatase: FHIT (AT5G58240).
- L-Asparagine <=> L-Aspartate. L-Asparagine + H2O <=> L-Aspartate + Ammonia (R00485, EC 3.5.1.1). Catalysed by L-asparaginase / beta-aspartyl-peptidase: ASPGB1 (AT3G16150), ASPGA1 (AT5G08100).
- Formamide <=> Ammonia. Formamide + H2O <=> Formate + Ammonia (R00524, EC 3.5.1.49). Catalysed by formamidase: AT4G37550, AT4G37560.
- Nitrile <=> Ammonia. Nitrile + 2 H2O <=> Carboxylate + Ammonia (R00540, EC 3.5.5.1). Catalysed by nitrilase: NIT2, NIT1, NIT3.
- L-Asparagine <=> L-Aspartate. ATP + L-Aspartate + L-Glutamine + H2O <=> AMP + Diphosphate + L-Asparagine + L-Glutamate (R00578, EC 6.3.5.4). Catalysed by asparagine synthase (glutamine-hydrolysing): ASN1 (AT3G47340), ASN3 (AT5G10240), ASN2 (AT5G65010).
- ITP <=> IDP. ITP + H2O <=> IDP + Orthophosphate (R00719, EC 3.6.1.5). Catalysed by apyrase: AT1G14230, AT1G14240, AT1G14250, AT2G02970; apyrase: APY1, APY2.
- IDP <=> IMP. IDP + H2O <=> IMP + Orthophosphate (R00961, EC 3.6.1.5). Catalysed by apyrase: AT1G14230, AT1G14240, AT1G14250, AT2G02970; apyrase: APY1, APY2.
- ITP <=> IMP. ITP + H2O <=> IMP + Diphosphate (R00720, EC 3.6.1.66). Catalysed by XTP/dITP diphosphohydrolase: AT4G13720.
- ITP <=> IDP. ATP + IDP <=> ADP + ITP (R00722, EC 2.7.4.6). Catalysed by nucleoside-diphosphate kinase: NDPK1, NDPK3, AT4G23900, NDPK2.
- Ethanol <=> Acetaldehyde. Ethanol + NADP+ <=> Acetaldehyde + NADPH + H+ (R00746, EC 1.1.1.2). Catalysed by alcohol dehydrogenase (NADP+): AKR4C10, AT5G01670.
- Ethanol <=> Acetaldehyde. Ethanol + NAD+ <=> Acetaldehyde + NADH + H+ (R00754, EC 1.1.1.1). Catalysed by alcohol dehydrogenase: AT1G32780, AT1G64710, AT5G24760; S-(hydroxymethyl)glutathione dehydrogenase / alcohol dehydrogenase: AT1G22430, AT1G22440, AT4G22110, AT5G42250, HOT5; alcohol dehydrogenase class-P: AT1G32780, AT1G64710, ADH1, AT5G24760.
- 2-(alpha-Hydroxyethyl)thiamine diphosphate <=> Acetaldehyde. Acetaldehyde + Thiamin diphosphate <=> 2-(alpha-Hydroxyethyl)thiamine diphosphate (R00755, EC 4.1.1.1). Catalysed by pyruvate decarboxylase: AT4G33070, AT5G01320, PDC3 (AT5G01330), PDC2 (AT5G54960).
- Sucrose 6'-phosphate <=> UDP-glucose. UDP-glucose + D-Fructose 6-phosphate <=> UDP + Sucrose 6'-phosphate (R00766, EC 2.4.1.14). Catalysed by sucrose-phosphate synthase: SPS3F (AT1G04920), ATSPS4F (AT4G10120), SPS2F (AT5G11110), SPS1F (AT5G20280).
- D-Sorbitol <=> D-Fructose. D-Sorbitol + NAD+ <=> D-Fructose + NADH + H+ (R00875, EC 1.1.1.14). Catalysed by L-iditol 2-dehydrogenase: AT5G51970.

This pathway is Metabolic pathways - Arabidopsis thaliana (thale cress).
KEGG pathway ath01100
